One subsystem of iNmo686_input (zoey-rw/soil_microbe_GEMs), a genome-scale metabolic model of an organism or community that the file does not name: 16 reactions and 21 genes.
The model file names no subsystems; reactions are grouped by the subsystem or pathway that their identifiers have in BiGG, VMH, KEGG or MetaCyc, so a group may be only a fragment of its pathway.

1. N-(5-Phospho-D-ribosyl)anthranilate:pyrophosphate, EC 2.4.2.18
   PPi + H+ + N-5-phosphoribosyl-anthranilate <=> Anthranilate + PRPP  (cytosol)
   Genes: NITMOv2_RS01505 or NITMOv2_RS10585

2. Chorismate pyruvate-lyase (amino-accepting), EC 4.1.3.27
   L-Glutamine + Chorismate <=> Pyruvate + L-Glutamate + H+ + Anthranilate  (cytosol)
   Genes: (NITMOv2_RS10590 and (NITMOv2_RS22005 or NITMOv2_RS10595)) or NITMOv2_RS00220

3. Phosphoenolpyruvate:D-erythrose-4-phosphate, EC 2.5.1.54, 4.1.2.15
   H2O + Phosphoenolpyruvate + D-Erythrose4-phosphate <=> Phosphate + DAHP  (cytosol)
   Genes: NITMOv2_RS15835 and NITMOv2_RS01585

4. 2-Dehydro-3-deoxy-D-arabino-heptonate 7-phosphate phosphate-lyase, EC 4.2.3.4
   DAHP <=> Phosphate + 5-Dehydroquinate  (cytosol)
   Genes: NITMOv2_RS05800

5. 3-Dehydroquinate hydro-lyase, EC 4.2.1.10
   5-Dehydroquinate <=> H2O + 3-Dehydroshikimate  (cytosol)
   Genes: NITMOv2_RS09575

6. Shikimate:NADP+ 5-oxidoreductase, EC 1.1.1.25, 1.1.1.282
   NADP + Shikimate <=> NADPH + H+ + 3-Dehydroshikimate  (cytosol)
   Genes: NITMOv2_RS01705

7. ATP:shikimate 3-phosphotransferase, EC 2.7.1.71
   ATP + Shikimate => ADP + H+ + 3-phosphoshikimate  (cytosol)
   Genes: NITMOv2_RS01710

8. Phosphoenolpyruvate:3-phosphoshikimate, EC 2.5.1.19
   Phosphoenolpyruvate + 3-phosphoshikimate <=> Phosphate + 5-O--1-Carboxyvinyl-3-phosphoshikimate  (cytosol)
   Genes: NITMOv2_RS01595

9. 5-O-(1-Carboxyvinyl)-3-phosphoshikimate phosphate-lyase, EC 4.2.3.5
   5-O--1-Carboxyvinyl-3-phosphoshikimate <=> Phosphate + Chorismate  (cytosol)
   Genes: NITMOv2_RS06230

10. Chorismate pyruvatemutase, EC 5.4.99.5
   Chorismate <=> Prephenate  (cytosol)
   Genes: NITMOv2_RS01575

11. Prephenate hydro-lyase (decarboxylating), EC 4.2.1.51, 4.2.1.91
   H+ + Prephenate <=> H2O + CO2 + Phenylpyruvate  (cytosol)
   Genes: NITMOv2_RS01575

12. Prephenate:NAD+ oxidoreductase(decarboxylating), EC 1.3.1.12
   NAD + Prephenate <=> NADH + CO2 + p-hydroxyphenylpyruvate  (cytosol)
   Genes: NITMOv2_RS01590

13. N-(5-Phospho-beta-D-ribosyl)anthranilate ketol-isomerase, EC 5.3.1.24
   N-5-phosphoribosyl-anthranilate <=> 1-(2-carboxyphenylamino)-1-deoxyribulose 5-phosphate  (cytosol)
   Genes: NITMOv2_RS10570

14. 1-(2-Carboxyphenylamino)-1-deoxy-D-ribulose-5-phosphate, EC 4.1.1.48
   H+ + 1-(2-carboxyphenylamino)-1-deoxyribulose 5-phosphate <=> H2O + CO2 + Indoleglycerol phosphate  (cytosol)
   Genes: NITMOv2_RS10580

15. (1S,2R)-1-C-(indol-3-yl)glycerol 3-phosphate, EC 4.1.2.8, 4.2.1.20
   Indoleglycerol phosphate <=> Glyceraldehyde3-phosphate + indol  (cytosol)
   Genes: (NITMOv2_RS10565 and NITMOv2_RS10560) or NITMOv2_RS08145

16. L-Serine hydro-lyase (adding indoleglycerol-phosphate), EC 4.2.1.122, 4.2.1.20
   L-Serine + indol <=> H2O + L-Tryptophan  (cytosol)
   Genes: (NITMOv2_RS10560 and NITMOv2_RS10565) or NITMOv2_RS08145

Genes: NITMOv2_RS10560, NITMOv2_RS10565, NITMOv2_RS08145, NITMOv2_RS10590, NITMOv2_RS22005, NITMOv2_RS10595, NITMOv2_RS00220, NITMOv2_RS01505, NITMOv2_RS10585, NITMOv2_RS01575, NITMOv2_RS06230, NITMOv2_RS01590, NITMOv2_RS15835, NITMOv2_RS01585, NITMOv2_RS01710, NITMOv2_RS01705, NITMOv2_RS05800, NITMOv2_RS09575, NITMOv2_RS01595, NITMOv2_RS10580, NITMOv2_RS10570

Subsystem: Phenylalanine, tyrosine and tryptophan biosynthesis